One subsystem of No description (dengxiao01/model_contorl), a genome-scale metabolic model of Synechococcus elongatus PCC 7942 = FACHB-805: 3 reactions and 3 genes.
The model file names no subsystems; reactions are grouped by the subsystem or pathway that their identifiers have in BiGG, VMH, KEGG or MetaCyc, so a group may be only a fragment of its pathway.

reaction | equation | compartment | EC | gene rule | PMID
mnxr109723 | di-trans,octa-cis-undecaprenyl diphosphate + H2O ⇌ H(+) + di-trans,octa-cis-undecaprenyl phosphate + phosphate | generic compartment 1 | 3.6.1.27 | uppP;Synpcc7942_1967 | -
mnxr109725 | UMP + di-trans-octa-cis-undecaprenyl diphospho-N-acetyl-alpha-D-muramoyl-L-alanyl-D-glutamyl-meso-2,6-diaminopimeloyl-D-alanyl-D-alanine ⇌ UDP-N-acetyl-alpha-D-muramoyl-L-alanyl-gamma-D-glutamyl-meso-2,6-diaminopimeloyl-D-alanyl-D-alanine + di-trans,octa-cis-undecaprenyl phosphate | generic compartment 1 | 2.7.8.13 | mraY;Synpcc7942_0152 | -
mnxr151860 | UDP + H(+) + di-trans-octa-cis-undecaprenyl diphospho-[N-acetyl-alpha-D-glucosaminyl-(1->4)]-N-acetyl-alpha-D-muramoyl-L-alanyl-D-glutamyl-meso-2,6-diaminopimeloyl-D-alanyl-D-alanine ⇌ UDP-N-acetyl-alpha-D-glucosamine + di-trans-octa-cis-undecaprenyl diphospho-N-acetyl-alpha-D-muramoyl-L-alanyl-D-glutamyl-meso-2,6-diaminopimeloyl-D-alanyl-D-alanine | generic compartment 1 | 2.4.1.227 | murG;Synpcc7942_2312 | -

Genes: uppP;Synpcc7942_1967, mraY;Synpcc7942_0152, murG;Synpcc7942_2312

Subsystem: Peptidoglycan biosynthesis